Butanoate metabolism - Neisseria meningitidis NZ-05/33 (serogroup B)
KEGG pathway nmz00650
Organism: Neisseria meningitidis NZ-05/33 (serogroup B) (Prokaryotes > Bacteria > Betaproteobacteria > Neisseria)
Derived from the reference map by orthology, which does not show that the pathway is active here.
Class: Metabolism > Carbohydrate metabolism

[Reactions]
  Succinate semialdehyde => Succinate. Succinate semialdehyde + NAD+ + H2O <=> Succinate + NADH + H+ (R00713, EC 1.2.1.16, 1.2.1.24). Catalysed by succinate-semialdehyde dehydrogenase / glutarate-semialdehyde dehydrogenase: NMBNZ0533_1462; succinate-semialdehyde dehydrogenase: NMBNZ0533_1340.
  Succinate semialdehyde => Succinate. Succinate semialdehyde + NADP+ + H2O <=> Succinate + NADPH + H+ (R00714, EC 1.2.1.16, 1.2.1.79). Catalysed by succinate-semialdehyde dehydrogenase / glutarate-semialdehyde dehydrogenase: NMBNZ0533_1462; succinate-semialdehyde dehydrogenase: NMBNZ0533_1340.
  Succinate <=> Fumarate. Quinone + Succinate <=> Hydroquinone + Fumarate (R02164, EC 1.3.5.1). Catalysed by succinate dehydrogenase flavoprotein subunit: sdhA (NMBNZ0533_1000); succinate dehydrogenase iron-sulfur subunit: sdhB (NMBNZ0533_1001); succinate dehydrogenase cytochrome b subunit: sdhC (NMBNZ0533_0998); succinate dehydrogenase membrane anchor subunit: sdhD (NMBNZ0533_0999).
  Pyruvate => (S)-2-Acetolactate. (S)-2-Acetolactate + CO2 <=> 2 Pyruvate (R00226, EC 2.2.1.6). Catalysed by acetolactate synthase I/II/III large subunit: ilvB (NMBNZ0533_1550); acetolactate synthase I/III small subunit: ilvN (NMBNZ0533_1549).
  (R)-Acetoin <=> (R,R)-Butane-2,3-diol. (R,R)-Butane-2,3-diol + NAD+ <=> (R)-Acetoin + NADH + H+ (R02946, EC 1.1.1.4). Catalysed by (R,R)-butanediol dehydrogenase / meso-butanediol dehydrogenase / diacetyl reductase: NMBNZ0533_0648.
  Diacetyl => (R)-Acetoin. (R)-Acetoin + NAD+ <=> Diacetyl + NADH + H+ (R02855, EC 1.1.1.303). Catalysed by (R,R)-butanediol dehydrogenase / meso-butanediol dehydrogenase / diacetyl reductase: NMBNZ0533_0648.
  meso-2,3-Butanediol <=> (S)-Acetoin. meso-2,3-Butanediol + NAD+ <=> (S)-Acetoin + NADH + H+ (R10504, EC 1.1.1.-). Catalysed by (R,R)-butanediol dehydrogenase / meso-butanediol dehydrogenase / diacetyl reductase: NMBNZ0533_0648.
